Terpenoid backbone biosynthesis in Xylanibacter ruminicola
Subsystem of 839.0 (lanl/friendlyNets), a genome-scale metabolic model of Xylanibacter ruminicola. It holds 15 reactions and 8 genes.
The model file names no subsystems; reactions are grouped by the subsystem or pathway that their identifiers have in BiGG, VMH, KEGG or MetaCyc, so a group may be only a fragment of its pathway.

reaction | equation | compartment | EC | gene rule | PMID
rxn03958_c0: 1-Deoxy-D-xylulose-5-phosphate isomeroreductase | 2-C-methyl-D-erythritol4-phosphate + NADP ⇌ 1-deoxy-D-xylulose5-phosphate + NADPH + H+ | cytosol | 1.1.1.267 | QVJ82000.1 | -
rxn03907_c0: CTP: 2-C-Methyl-D-erythritol 4-phosphate cytidylyltransferase | CTP + 2-C-methyl-D-erythritol4-phosphate → PPi + 4--cytidine5-diphospho-2-C-methyl-D-erythritol | cytosol | 2.7.7.60 | QVJ80231.1 or QVJ82302.1 | -
rxn03908_c0: ATP:4-(Cytidine 5'-diphospho)-2-C-methyl-D-erythritol 2-phosphotransferase | 4--cytidine5-diphospho-2-C-methyl-D-erythritol + ATP → ADP + H+ + 2-phospho-4--cytidine5-diphospho-2-C-methyl-D-erythritol | cytosol | 2.7.1.148 | QVJ81144.1 | -
rxn03910_c0: 2-Phospho-4-(cytidine 5'-diphospho)-2-C-methyl-D-erythritol CMP-lyase (cyclizing) | 2-phospho-4--cytidine5-diphospho-2-C-methyl-D-erythritol ⇌ 2-C-methyl-D-erythritol2-4-cyclodiphosphate + CMP | cytosol | 4.6.1.12 | QVJ79587.1 | -
rxn14070_c0: (E)-4-hydroxy-3-methylbut-2-en-1-yl-diphosphate:oxidized ferredoxinoxidoreductase (hydrating) | 2 H+ + 2-C-methyl-D-erythritol2-4-cyclodiphosphate + 2 Reducedferredoxin → H2O + 1-Hydroxy-2-methyl-2-butenyl 4-diphosphate + 2 Oxidizedferredoxin | cytosol | 1.17.7.1 | - | -
rxn08352_c0: 1-hydroxy-2-methyl-2-(E)-butenyl 4-diphosphate reductase (dmpp) | 1-Hydroxy-2-methyl-2-butenyl 4-diphosphate + NADH + H+ → H2O + NAD + DMAPP | cytosol | 1.17.1.2 | QVJ81810.1 | -
rxn00830_c0: Isopentenyl-diphosphate delta3-delta2-isomerase | Isopentenyldiphosphate ⇌ DMAPP | cytosol | 5.3.3.2 | QVJ80814.1 | -
rxn01213_c0: Dimethylallyl-diphosphate:isopentenyl-diphosphate | Isopentenyldiphosphate + DMAPP → Geranyldiphosphate + PPi + H+ | cytosol | 2.5.1.1 | - | -
rxn01466_c0: Geranyl-diphosphate:isopentenyl-diphosphate geranyltrans-transferase | Isopentenyldiphosphate + Geranyldiphosphate → PPi + H+ + Farnesyldiphosphate | cytosol | 2.5.1.10 | - | -
rxn01486_c0: trans,trans-Farnesyl-diphosphate:isopentenyl-diphosphate farnesyltranstransferase | Isopentenyldiphosphate + Farnesyldiphosphate → Geranylgeranyl diphosphate + PPi + H+ | cytosol | 2.5.1.29 | QVJ80327.1 | -
rxn16108_c0: (2E,6E)-farnesyl-diphosphate:isopentenyl-diphosphate farnesyltranstransferase (adding 4 isopentenyl units) | 4 Isopentenyldiphosphate + Farnesyldiphosphate → 4 PPi + 4 H+ + all-trans-Heptaprenyl diphosphate | cytosol | 2.5.1.30 | - | -
rxn04113_c0: isopentenyl-diphosphate:NAD(P)+ oxidoreductase | NADPH + H+ + 1-Hydroxy-2-methyl-2-butenyl 4-diphosphate → H2O + NADP + Isopentenyldiphosphate | cytosol | 1.17.1.2 | QVJ81810.1 | -
rxn04308_c0: (2E,6E)-farnesyl-diphosphate:isopentenyl-diphosphate cistransferase (adding 8 isopentenyl units) | 7 Isopentenyldiphosphate + trans,trans,cis-Geranylgeranyl diphosphate → 7 PPi + 7 H+ + Bactoprenyl diphosphate | cytosol | 2.5.1.31 | - | -
rxn06710_c0: S-Adenosyl-L-methionine:protein-C-terminal-S-farnesyl-L-cysteine O-methyltransferase | Protein C-terminal S-farnesyl-L-cysteine methyl ester + S-Adenosyl-homocysteine → Protein C-terminal S-farnesyl-L-cysteine + S-Adenosyl-L-methionine | cytosol | 2.1.1.100 | - | -
rxn16687_c0: prenylcycteine methylesterase | H+ + Methanol + Protein C-terminal S-farnesyl-L-cysteine → H2O + Protein C-terminal S-farnesyl-L-cysteine methyl ester | cytosol | 3.1.1.- | - | -

Genes: QVJ80327.1, QVJ82000.1, QVJ80814.1, QVJ79587.1, QVJ81144.1, QVJ81810.1, QVJ80231.1, QVJ82302.1